A KEGG organism pathway
Organism: Mycobacterium tuberculosis H37Rv (Prokaryotes > Bacteria > Actinomycetota > Mycobacterium)
The steps and any description are KEGG's general ones. This genome's genes are matched to them by orthology.

Reaction sequence 1:
1) beta-D-Glucose 6-phosphate => D-Glucono-1,5-lactone 6-phosphate. beta-D-Glucose 6-phosphate + NADP+ <=> D-Glucono-1,5-lactone 6-phosphate + NADPH + H+ (R02736, EC 1.1.1.363, 1.1.1.49). Catalysed by glucose-6-phosphate 1-dehydrogenase: RVBD_1121, RVBD_1447c. Alternatively: beta-D-Glucose 6-phosphate + NAD+ <=> D-Glucono-1,5-lactone 6-phosphate + NADH + H+ (R10907, EC 1.1.1.363). Catalysed by glucose-6-phosphate 1-dehydrogenase: RVBD_1121, RVBD_1447c.
2) D-Glucono-1,5-lactone 6-phosphate => 6-Phospho-D-gluconate. D-Glucono-1,5-lactone 6-phosphate + H2O <=> 6-Phospho-D-gluconate (R02035, EC 3.1.1.31). Catalysed by 6-phosphogluconolactonase: RVBD_1445c.
3) 6-Phospho-D-gluconate => D-Ribulose 5-phosphate. 6-Phospho-D-gluconate + NADP+ <=> D-Ribulose 5-phosphate + CO2 + NADPH + H+ (R01528, EC 1.1.1.44). Catalysed by 6-phosphogluconate dehydrogenase: RVBD_1122, RVBD_1844c. Alternatively: 6-Phospho-D-gluconate + NAD+ <=> D-Ribulose 5-phosphate + CO2 + NADH + H+ (R10221, EC 1.1.1.343). Catalysed by 6-phosphogluconate dehydrogenase: RVBD_1122, RVBD_1844c.
4) D-Ribulose 5-phosphate <=> D-Xylulose 5-phosphate (R01529, EC 5.1.3.1). Catalysed by ribulose-phosphate 3-epimerase: RVBD_1408.
5) From the product of step 3: D-Ribulose 5-phosphate <=> D-Ribose 5-phosphate. D-Ribose 5-phosphate <=> D-Ribulose 5-phosphate (R01056, EC 5.3.1.6). Catalysed by ribose 5-phosphate isomerase B: RVBD_2465c.
6) D-Ribose 5-phosphate + D-Xylulose 5-phosphate <=> Sedoheptulose 7-phosphate + D-Glyceraldehyde 3-phosphate. Sedoheptulose 7-phosphate + D-Glyceraldehyde 3-phosphate <=> D-Ribose 5-phosphate + D-Xylulose 5-phosphate (R01641, EC 2.2.1.1). Catalysed by transketolase: RVBD_1449c.
7) Sedoheptulose 7-phosphate + D-Glyceraldehyde 3-phosphate <=> D-Erythrose 4-phosphate + D-Fructose 6-phosphate (R08575, EC 2.2.1.2). Catalysed by transaldolase: RVBD_1448c.
8) D-Erythrose 4-phosphate + D-Xylulose 5-phosphate <=> D-Fructose 6-phosphate + D-Glyceraldehyde 3-phosphate. D-Fructose 6-phosphate + D-Glyceraldehyde 3-phosphate <=> D-Erythrose 4-phosphate + D-Xylulose 5-phosphate (R01067, EC 2.2.1.1). Catalysed by transketolase: RVBD_1449c.
9) D-Fructose 6-phosphate <=> alpha-D-Glucose 6-phosphate. alpha-D-Glucose 6-phosphate <=> D-Fructose 6-phosphate (R13199, EC 5.3.1.9). Catalysed by glucose-6-phosphate isomerase: RVBD_0946c.
10) alpha-D-Glucose 6-phosphate <=> beta-D-Glucose 6-phosphate (R02739, EC 5.3.1.9). Catalysed by glucose-6-phosphate isomerase: RVBD_0946c.

Reaction sequence 2:
1) alpha-D-Glucose => alpha-D-Glucose 6-phosphate. ATP + alpha-D-Glucose <=> ADP + alpha-D-Glucose 6-phosphate (R01786, EC 2.7.1.2). Catalysed by glucokinase: RVBD_0650. Alternatively: Polyphosphate + alpha-D-Glucose <=> Polyphosphate + alpha-D-Glucose 6-phosphate (R02189, EC 2.7.1.63). Catalysed by polyphosphate glucokinase: RVBD_2702.
2) alpha-D-Glucose 6-phosphate <=> D-Fructose 6-phosphate. Reaction R13199 (RVBD_0946c), as in step 9 of reaction sequence 1.
3) D-Fructose 6-phosphate => D-Fructose 1,6-bisphosphate. ATP + D-Fructose 6-phosphate <=> ADP + D-Fructose 1,6-bisphosphate (R00756, EC 2.7.1.11). Catalysed by 6-phosphofructokinase 2: RVBD_2029c; ATP-dependent phosphofructokinase / diphosphate-dependent phosphofructokinase: RVBD_3010c.
4) D-Fructose 1,6-bisphosphate <=> Glycerone phosphate + D-Glyceraldehyde 3-phosphate (R01068, EC 4.1.2.13). Catalysed by fructose-bisphosphate aldolase, class II: RVBD_0363c.
5) Glycerone phosphate <=> D-Glyceraldehyde 3-phosphate. D-Glyceraldehyde 3-phosphate <=> Glycerone phosphate (R01015, EC 5.3.1.1). Catalysed by triosephosphate isomerase (TIM): RVBD_1438.
6) D-Glyceraldehyde 3-phosphate <=> 3-Phospho-D-glyceroyl phosphate. D-Glyceraldehyde 3-phosphate + Orthophosphate + NAD+ <=> 3-Phospho-D-glyceroyl phosphate + NADH + H+ (R01061, EC 1.2.1.12). Catalysed by glyceraldehyde 3-phosphate dehydrogenase (phosphorylating): RVBD_1436.
7) 3-Phospho-D-glyceroyl phosphate <=> 3-Phospho-D-glycerate. ATP + 3-Phospho-D-glycerate <=> ADP + 3-Phospho-D-glyceroyl phosphate (R01512, EC 2.7.2.3). Catalysed by phosphoglycerate kinase: RVBD_1437.
8) 3-Phospho-D-glycerate <=> 2-Phospho-D-glycerate. 2-Phospho-D-glycerate <=> 3-Phospho-D-glycerate (R01518, EC 5.4.2.11). Catalysed by 2,3-bisphosphoglycerate-dependent phosphoglycerate mutase: RVBD_0489.
9) 2-Phospho-D-glycerate <=> Phosphoenolpyruvate. 2-Phospho-D-glycerate <=> Phosphoenolpyruvate + H2O (R00658, EC 4.2.1.11). Catalysed by enolase 1/2/3: RVBD_1023.
10) Phosphoenolpyruvate => Pyruvate. ATP + Pyruvate <=> ADP + Phosphoenolpyruvate (R00200, EC 2.7.1.40). Catalysed by pyruvate kinase: RVBD_1617.

Reaction sequence 3:
1) Acetyl-CoA + Oxaloacetate <=> Citrate. Citrate + CoA <=> Acetyl-CoA + H2O + Oxaloacetate (R00351, EC 2.3.3.1, 2.3.3.5). Catalysed by citrate synthase: RVBD_0889c, RVBD_0896, RVBD_1131.
2) Citrate => Isocitrate. Citrate <=> cis-Aconitate + H2O (R01325, EC 4.2.1.3). Catalysed by aconitate hydratase: RVBD_1475c. Then: Isocitrate <=> cis-Aconitate + H2O (R01900, EC 4.2.1.3). Catalysed by aconitate hydratase: RVBD_1475c. Alternatively: Citrate <=> Isocitrate (R01324, EC 4.2.1.3). Catalysed by aconitate hydratase: RVBD_1475c.
3) Isocitrate => 2-Oxoglutarate. Isocitrate + NADP+ <=> Oxalosuccinate + NADPH + H+ (R01899, EC 1.1.1.42). Catalysed by isocitrate dehydrogenase: RVBD_0066c, RVBD_3339c. Then: Oxalosuccinate <=> 2-Oxoglutarate + CO2 (R00268, EC 1.1.1.42). Catalysed by isocitrate dehydrogenase: RVBD_0066c, RVBD_3339c. Alternatively: Isocitrate + NADP+ <=> 2-Oxoglutarate + CO2 + NADPH + H+ (R00267, EC 1.1.1.42). Catalysed by isocitrate dehydrogenase: RVBD_0066c, RVBD_3339c.
4) 2-Oxoglutarate + Enzyme N6-(lipoyl)lysine => [Dihydrolipoyllysine-residue succinyltransferase] S-succinyldihydrolipoyllysine. 2-Oxoglutarate + Thiamin diphosphate <=> 3-Carboxy-1-hydroxypropyl-ThPP + CO2 (R00621, EC 1.2.4.2). Catalysed by multifunctional 2-oxoglutarate metabolism enzyme: RVBD_1248c. Then: 3-Carboxy-1-hydroxypropyl-ThPP + Enzyme N6-(lipoyl)lysine <=> [Dihydrolipoyllysine-residue succinyltransferase] S-succinyldihydrolipoyllysine + Thiamin diphosphate (R03316, EC 1.2.4.2). Catalysed by multifunctional 2-oxoglutarate metabolism enzyme: RVBD_1248c. Alternatively: 2-Oxoglutarate + Enzyme N6-(lipoyl)lysine <=> [Dihydrolipoyllysine-residue succinyltransferase] S-succinyldihydrolipoyllysine + CO2 (R01700, EC 1.2.4.2). Catalysed by multifunctional 2-oxoglutarate metabolism enzyme: RVBD_1248c.
5) [Dihydrolipoyllysine-residue succinyltransferase] S-succinyldihydrolipoyllysine => Succinyl-CoA + Enzyme N6-(dihydrolipoyl)lysine. Succinyl-CoA + Enzyme N6-(dihydrolipoyl)lysine <=> CoA + [Dihydrolipoyllysine-residue succinyltransferase] S-succinyldihydrolipoyllysine (R02570, EC 2.3.1.61). Catalysed by multifunctional 2-oxoglutarate metabolism enzyme: RVBD_1248c.
6) Enzyme N6-(dihydrolipoyl)lysine => Enzyme N6-(lipoyl)lysine. Enzyme N6-(dihydrolipoyl)lysine + NAD+ <=> Enzyme N6-(lipoyl)lysine + NADH + H+ (R07618, EC 1.8.1.4). Catalysed by dihydrolipoyl dehydrogenase: RVBD_0462.
- Alternative to steps 4-5: 2-Oxoglutarate <=> Succinyl-CoA. 2 Reduced ferredoxin + Succinyl-CoA + CO2 + 2 H+ <=> 2 Oxidized ferredoxin + 2-Oxoglutarate + CoA (R01197, EC 1.2.7.11, 1.2.7.3). Catalysed by 2-oxoglutarate/2-oxoacid ferredoxin oxidoreductase subunit alpha: RVBD_2455c; 2-oxoglutarate/2-oxoacid ferredoxin oxidoreductase subunit beta: RVBD_2454c.
7) Succinyl-CoA <=> Succinate. ATP + Succinate + CoA <=> ADP + Orthophosphate + Succinyl-CoA (R00405, EC 6.2.1.5). Catalysed by succinyl-CoA synthetase alpha subunit: RVBD_0952; succinyl-CoA synthetase beta subunit: RVBD_0951.
8) Succinate <=> Fumarate. Quinone + Succinate <=> Hydroquinone + Fumarate (R02164, EC 1.3.5.1). Catalysed by succinate dehydrogenase flavoprotein subunit: RVBD_0248c, RVBD_3318; succinate dehydrogenase iron-sulfur subunit: RVBD_0247c, RVBD_3319; succinate dehydrogenase cytochrome b subunit: RVBD_3316; succinate dehydrogenase membrane anchor subunit: RVBD_3317; succinate dehydrogenase flavoprotein subunit: RVBD_1552; succinate dehydrogenase iron-sulfur subunit: RVBD_1553; succinate dehydrogenase subunit C: RVBD_1554; succinate dehydrogenase subunit D: RVBD_1555.
9) Fumarate <=> (S)-Malate. (S)-Malate <=> Fumarate + H2O (R01082, EC 4.2.1.2). Catalysed by fumarate hydratase, class II: RVBD_1098c.
10) (S)-Malate => Oxaloacetate. (S)-Malate + NAD+ <=> Oxaloacetate + NADH + H+ (R00342, EC 1.1.1.37). Catalysed by malate dehydrogenase: RVBD_1240. Alternatively: (S)-Malate + Quinone <=> Oxaloacetate + Hydroquinone (R00361, EC 1.1.5.4). Catalysed by malate dehydrogenase (quinone): RVBD_2852c.

Reaction sequence 4 (genes listed for only part of it):
1) Oxaloacetate + Propanoyl-CoA <=> 2-Methylcitrate. 2-Methylcitrate + CoA <=> Propanoyl-CoA + Oxaloacetate + H2O (R00931, EC 2.3.3.5). Catalysed by 2-methylcitrate synthase: RVBD_1131.
2) 2-Methylcitrate => 2-Methyl-trans-aconitate. Reaction R11263. No gene is listed for this step.
3) 2-Methyl-trans-aconitate => (Z)-But-2-ene-1,2,3-tricarboxylate. Reaction R11264. No gene is listed for this step.
- Alternative to steps 2-3: 2-Methylcitrate => (Z)-But-2-ene-1,2,3-tricarboxylate. 2-Methylcitrate <=> (Z)-But-2-ene-1,2,3-tricarboxylate + H2O (R04424, EC 4.2.1.79). Catalysed by 2-methylcitrate dehydratase: RVBD_1130.
4) (Z)-But-2-ene-1,2,3-tricarboxylate <=> (2S,3R)-3-Hydroxybutane-1,2,3-tricarboxylate. (2S,3R)-3-Hydroxybutane-1,2,3-tricarboxylate <=> (Z)-But-2-ene-1,2,3-tricarboxylate + H2O (R04425, EC 4.2.1.99). Catalysed by aconitate hydratase A / 2-methylisocitrate dehydratase: RVBD_1475c.
5) (2S,3R)-3-Hydroxybutane-1,2,3-tricarboxylate <=> Succinate. (2S,3R)-3-Hydroxybutane-1,2,3-tricarboxylate <=> Pyruvate + Succinate (R00409, EC 4.1.3.30). Catalysed by isocitrate/methylisocitrate lyase: RVBD_0467, RVBD_1915, RVBD_1916.
6) Succinate <=> Fumarate. Reaction R02164 (RVBD_0248c, RVBD_3318, RVBD_0247c, RVBD_3319, RVBD_3316, RVBD_3317, RVBD_1552, RVBD_1553, RVBD_1554, RVBD_1555), as in step 8 of reaction sequence 3.
7) Fumarate <=> (S)-Malate. Reaction R01082 (RVBD_1098c), as in step 9 of reaction sequence 3.
8) (S)-Malate => Oxaloacetate. Reaction R00342 (RVBD_1240), as in step 10 of reaction sequence 3. Alternatively: Reaction R00361 (RVBD_2852c), as in step 10 of reaction sequence 3.

Reaction sequence 5:
1) Acetyl-CoA + Oxaloacetate <=> Citrate. Reaction R00351 (RVBD_0889c, RVBD_0896, RVBD_1131), as in step 1 of reaction sequence 3.
2) Citrate => cis-Aconitate. Reaction R01325 (RVBD_1475c), as in step 2 of reaction sequence 3.
3) cis-Aconitate => Isocitrate. Reaction R01900 (RVBD_1475c), as in step 2 of reaction sequence 3.
4) Isocitrate => Glyoxylate. Isocitrate <=> Succinate + Glyoxylate (R00479, EC 4.1.3.1). Catalysed by isocitrate/methylisocitrate lyase: RVBD_0467, RVBD_1915, RVBD_1916.
5) Acetyl-CoA + Glyoxylate <=> (S)-Malate. (S)-Malate + CoA <=> Acetyl-CoA + H2O + Glyoxylate (R00472, EC 2.3.3.9). Catalysed by malate synthase: RVBD_1837c.
6) (S)-Malate <=> Oxaloacetate. Reaction R00342 (RVBD_1240), as in step 10 of reaction sequence 3.

Reaction sequence 6:
1) Glycine + Lipoylprotein <=> [Protein]-S8-aminomethyldihydrolipoyllysine + CO2 (R03425, EC 1.4.4.2). Catalysed by glycine cleavage system P protein (glycine dehydrogenase): RVBD_1832.
2) [Protein]-S8-aminomethyldihydrolipoyllysine + Tetrahydrofolate <=> Dihydrolipoylprotein + 5,10-Methylenetetrahydrofolate + Ammonia (R04125, EC 2.1.2.10). Catalysed by glycine cleavage system T protein (aminomethyltransferase): RVBD_2211c.
3) Dihydrolipoylprotein => Lipoylprotein. Dihydrolipoylprotein + NAD+ <=> Lipoylprotein + NADH + H+ (R03815, EC 1.8.1.4). Catalysed by dihydrolipoyl dehydrogenase: RVBD_0462.
4) From the substrate of step 2: Glycine + Tetrahydrofolate => Ammonia + 5,10-Methylenetetrahydrofolate. Glycine + Tetrahydrofolate + NAD+ <=> 5,10-Methylenetetrahydrofolate + Ammonia + CO2 + NADH + H+ (R01221, EC 1.4.1.27). Catalysed by glycine cleavage system P protein (glycine dehydrogenase): RVBD_1832; dihydrolipoyl dehydrogenase: RVBD_0462; glycine cleavage system T protein (aminomethyltransferase): RVBD_2211c; glycine cleavage system H protein: RVBD_1826.

Reaction sequence 7:
1) 3-Phospho-D-glycerate => 3-Phosphonooxypyruvate. 3-Phospho-D-glycerate + NAD+ <=> 3-Phosphonooxypyruvate + NADH + H+ (R01513, EC 1.1.1.95). Catalysed by D-3-phosphoglycerate dehydrogenase / 2-oxoglutarate reductase: RVBD_0728c, RVBD_2996c.
2) 3-Phosphonooxypyruvate => O-Phospho-L-serine. O-Phospho-L-serine + 2-Oxoglutarate <=> 3-Phosphonooxypyruvate + L-Glutamate (R04173, EC 2.6.1.52). Catalysed by phosphoserine aminotransferase: RVBD_0884c.
3) O-Phospho-L-serine => L-Serine. O-Phospho-L-serine + H2O <=> L-Serine + Orthophosphate (R00582, EC 3.1.3.3). Catalysed by phosphoserine phosphatase: RVBD_3042c.

Reaction sequence 8:
1) Propanoyl-CoA => (S)-Methylmalonyl-CoA. ATP + Propanoyl-CoA + HCO3- <=> ADP + Orthophosphate + (S)-Methylmalonyl-CoA (R01859, EC 6.4.1.3). Catalysed by acetyl-CoA/propionyl-CoA/long-chain acyl-CoA carboxylase, biotin carboxylase, biotin carboxyl carrier protein: RVBD_3285; acetyl-CoA/propionyl-CoA carboxylase carboxyl transferase subunit: RVBD_2247; propionyl-CoA/long-chain acyl-CoA carboxylase carboxyl transferase subunit: RVBD_3280; acyl-CoA carboxylase epsilon subunit: RVBD_3281.
2) (S)-Methylmalonyl-CoA => (R)-Methylmalonyl-CoA. (R)-Methylmalonyl-CoA <=> (S)-Methylmalonyl-CoA (R02765, EC 5.1.99.1). Catalysed by methylmalonyl-CoA/ethylmalonyl-CoA epimerase: RVBD_1322A.
3) (R)-Methylmalonyl-CoA <=> Succinyl-CoA (R00833, EC 5.4.99.2). Catalysed by methylmalonyl-CoA mutase: RVBD_1492, RVBD_1493.

Reaction sequence 9:
1) L-Serine => O-Acetyl-L-serine. L-Serine + Acetyl-CoA <=> O-Acetyl-L-serine + CoA (R00586, EC 2.3.1.30). Catalysed by serine O-acetyltransferase: RVBD_2335.
2) O-Acetyl-L-serine + Hydrogen sulfide => L-Cysteine. O-Acetyl-L-serine + Hydrogen sulfide <=> L-Cysteine + Acetate (R00897, EC 2.5.1.47). Catalysed by cysteine synthase: RVBD_2334, RVBD_3684.

Reaction sequence 10:
1) Acetyl-CoA <=> Acetyl phosphate. Acetyl-CoA + Orthophosphate <=> CoA + Acetyl phosphate (R00230, EC 2.3.1.8). Catalysed by phosphate acetyltransferase: RVBD_0408.
2) Acetyl phosphate <=> Acetate. ATP + Acetate <=> ADP + Acetyl phosphate (R00315, EC 2.7.2.1). Catalysed by acetate kinase: RVBD_0409.

Reaction sequence 11 (genes listed for only part of it):
1) CO2 + D-Ribulose 1,5-bisphosphate => 3-Phospho-D-glycerate. Reaction R00024. No gene is listed for this step.
2) 3-Phospho-D-glycerate <=> 3-Phospho-D-glyceroyl phosphate. Reaction R01512 (RVBD_1437), as in step 7 of reaction sequence 2.
3) 3-Phospho-D-glyceroyl phosphate <=> D-Glyceraldehyde 3-phosphate. Reaction R01061 (RVBD_1436), as in step 6 of reaction sequence 2.
4) D-Glyceraldehyde 3-phosphate <=> Glycerone phosphate. Reaction R01015 (RVBD_1438), as in step 5 of reaction sequence 2.
5) D-Glyceraldehyde 3-phosphate + Glycerone phosphate <=> D-Fructose 1,6-bisphosphate. Reaction R01068 (RVBD_0363c), as in step 4 of reaction sequence 2.
6) D-Fructose 1,6-bisphosphate => D-Fructose 6-phosphate. D-Fructose 1,6-bisphosphate + H2O <=> D-Fructose 6-phosphate + Orthophosphate (R00762, EC 3.1.3.11). Catalysed by fructose-1,6-bisphosphatase II: RVBD_1099c.
7) D-Fructose 6-phosphate + D-Glyceraldehyde 3-phosphate <=> D-Erythrose 4-phosphate + D-Xylulose 5-phosphate. Reaction R01067 (RVBD_1449c), as in step 8 of reaction sequence 1.
8) D-Erythrose 4-phosphate + Glycerone phosphate => Sedoheptulose 1,7-bisphosphate. Sedoheptulose 1,7-bisphosphate <=> Glycerone phosphate + D-Erythrose 4-phosphate (R01829, EC 4.1.2.13). Catalysed by fructose-bisphosphate aldolase, class II: RVBD_0363c.
9) From the product of step 7: D-Erythrose 4-phosphate + D-Fructose 6-phosphate <=> Sedoheptulose 7-phosphate + D-Glyceraldehyde 3-phosphate. Reaction R08575 (RVBD_1448c), as in step 7 of reaction sequence 1.
10) From the product of step 8: Sedoheptulose 1,7-bisphosphate => Sedoheptulose 7-phosphate. Reaction R01845. No gene is listed for this step.
11) Sedoheptulose 7-phosphate + D-Glyceraldehyde 3-phosphate <=> D-Ribose 5-phosphate + D-Xylulose 5-phosphate. Reaction R01641 (RVBD_1449c), as in step 6 of reaction sequence 1.
12) D-Ribose 5-phosphate <=> D-Ribulose 5-phosphate. Reaction R01056 (RVBD_2465c), as in step 5 of reaction sequence 1.
13) From the product of step 11: D-Xylulose 5-phosphate <=> D-Ribulose 5-phosphate. Reaction R01529 (RVBD_1408), as in step 4 of reaction sequence 1.
14) D-Ribulose 5-phosphate => D-Ribulose 1,5-bisphosphate. Reaction R01523. No gene is listed for this step.

Reaction sequence 12 (genes listed for only part of it):
1) Acetyl-CoA <=> Pyruvate. 2 Reduced ferredoxin + Acetyl-CoA + CO2 + 2 H+ <=> 2 Oxidized ferredoxin + Pyruvate + CoA (R01196, EC 1.2.7.11). Catalysed by 2-oxoglutarate/2-oxoacid ferredoxin oxidoreductase subunit alpha: RVBD_2455c; 2-oxoglutarate/2-oxoacid ferredoxin oxidoreductase subunit beta: RVBD_2454c.
2) Pyruvate => Phosphoenolpyruvate. ATP + Pyruvate + Orthophosphate <=> AMP + Phosphoenolpyruvate + Diphosphate (R00206, EC 2.7.9.1). Catalysed by pyruvate, orthophosphate dikinase: RVBD_1127c.
3) Phosphoenolpyruvate => Oxaloacetate. Reaction R00345. No gene is listed for this step.
- Alternative to steps 2-3: Pyruvate => Oxaloacetate. ATP + Pyruvate + HCO3- <=> ADP + Orthophosphate + Oxaloacetate (R00344, EC 6.4.1.1). Catalysed by pyruvate carboxylase: RVBD_2967c.
4) Oxaloacetate <=> (S)-Malate. Reaction R00342 (RVBD_1240), as in step 10 of reaction sequence 3.
5) (S)-Malate <=> Fumarate. Reaction R01082 (RVBD_1098c), as in step 9 of reaction sequence 3.
6) Fumarate <=> Succinate. Reaction R02164 (RVBD_0248c, RVBD_3318, RVBD_0247c, RVBD_3319, RVBD_3316, RVBD_3317, RVBD_1552, RVBD_1553, RVBD_1554, RVBD_1555), as in step 8 of reaction sequence 3.
7) Succinate <=> Succinyl-CoA. Reaction R00405 (RVBD_0952, RVBD_0951), as in step 7 of reaction sequence 3.
8) Succinyl-CoA <=> 2-Oxoglutarate. Reaction R01197 (RVBD_2455c, RVBD_2454c), as in the alternative to steps 4-5 of reaction sequence 3.
9) 2-Oxoglutarate <=> Isocitrate. Reaction R00267 (RVBD_0066c, RVBD_3339c), as in step 3 of reaction sequence 3.
10) Isocitrate => cis-Aconitate. Reaction R01900 (RVBD_1475c), as in step 2 of reaction sequence 3.
11) cis-Aconitate => Citrate. Reaction R01325 (RVBD_1475c), as in step 2 of reaction sequence 3.
12) Citrate => (3S)-Citryl-CoA. Reaction R01322. No gene is listed for this step.
13) (3S)-Citryl-CoA => Oxaloacetate + Acetyl-CoA. Reaction R00354. No gene is listed for this step.

Further reactions:
- Acetyl-CoA => Malonyl-CoA. ATP + Acetyl-CoA + HCO3- <=> ADP + Orthophosphate + Malonyl-CoA (R00742, EC 6.4.1.2). Catalysed by acetyl-CoA carboxylase biotin carboxyl carrier protein: RVBD_3221c; acetyl-CoA/propionyl-CoA/long-chain acyl-CoA carboxylase, biotin carboxylase, biotin carboxyl carrier protein: RVBD_3285; acetyl-CoA/propionyl-CoA carboxylase carboxyl transferase subunit: RVBD_2247.
- 3-Hydroxypropionyl-CoA => Propenoyl-CoA. 3-Hydroxypropionyl-CoA <=> Propenoyl-CoA + H2O (R03045, EC 4.2.1.17). Catalysed by 3-hydroxyacyl-CoA dehydrogenase / enoyl-CoA hydratase / 3-hydroxybutyryl-CoA epimerase: RVBD_0860.
- Crotonoyl-CoA <=> (S)-3-Hydroxybutanoyl-CoA. (S)-3-Hydroxybutanoyl-CoA <=> Crotonoyl-CoA + H2O (R03026, EC 4.2.1.17). Catalysed by 3-hydroxyacyl-CoA dehydrogenase / enoyl-CoA hydratase / 3-hydroxybutyryl-CoA epimerase: RVBD_0860.
- (S)-3-Hydroxybutanoyl-CoA <=> Acetoacetyl-CoA. (S)-3-Hydroxybutanoyl-CoA + NAD+ <=> Acetoacetyl-CoA + NADH + H+ (R01975, EC 1.1.1.35). Catalysed by 3-hydroxyacyl-CoA dehydrogenase / enoyl-CoA hydratase / 3-hydroxybutyryl-CoA epimerase: RVBD_0860.
- Acetoacetyl-CoA <=> Acetyl-CoA. 2 Acetyl-CoA <=> CoA + Acetoacetyl-CoA (R00238, EC 2.3.1.16, 2.3.1.9). Catalysed by acetyl-CoA C-acetyltransferase: RVBD_0243, RVBD_0859, RVBD_0914c, RVBD_1074c, RVBD_1323, RVBD_1867, RVBD_3523, RVBD_3546, RVBD_3556c.
- (2S)-Ethylmalonyl-CoA <=> (2R)-Ethylmalonyl-CoA (R09979, EC 5.1.99.1). Catalysed by methylmalonyl-CoA/ethylmalonyl-CoA epimerase: RVBD_1322A.
- Glycine => L-Serine. 5,10-Methylenetetrahydrofolate + Glycine + H2O <=> Tetrahydrofolate + L-Serine (R00945, EC 2.1.2.1). Catalysed by glycine hydroxymethyltransferase: RVBD_0070c, RVBD_1093.
- (S)-Malate <=> Pyruvate. (S)-Malate + NAD+ <=> Pyruvate + CO2 + NADH + H+ (R00214, EC 1.1.1.38). Catalysed by malate dehydrogenase (oxaloacetate-decarboxylating): RVBD_2332.
- Acetate => Acetyl-CoA. ATP + Acetate + CoA <=> AMP + Diphosphate + Acetyl-CoA (R00235, EC 6.2.1.1). Catalysed by acetyl-CoA synthetase: RVBD_3667.
- 10-Formyltetrahydrofolate => 5,10-Methenyltetrahydrofolate. 5,10-Methenyltetrahydrofolate + H2O <=> 10-Formyltetrahydrofolate + H+ (R01655, EC 3.5.4.9). Catalysed by methylenetetrahydrofolate dehydrogenase (NADP+) / methenyltetrahydrofolate cyclohydrolase: RVBD_3356c.
- 5,10-Methenyltetrahydrofolate => 5,10-Methylenetetrahydrofolate. 5,10-Methylenetetrahydrofolate + NADP+ <=> 5,10-Methenyltetrahydrofolate + NADPH (R01220, EC 1.5.1.5). Catalysed by methylenetetrahydrofolate dehydrogenase (NADP+) / methenyltetrahydrofolate cyclohydrolase: RVBD_3356c.
- 3-Oxopropanoate => Acetyl-CoA. 3-Oxopropanoate + CoA + NAD+ <=> Acetyl-CoA + CO2 + NADH + H+ (R00705, EC 1.2.1.18, 1.2.1.27). Catalysed by malonate-semialdehyde dehydrogenase (acetylating) / methylmalonate-semialdehyde dehydrogenase: RVBD_0753c.
- 3-Oxopropanoate => Acetyl-CoA. 3-Oxopropanoate + CoA + NADP+ <=> Acetyl-CoA + CO2 + NADPH + H+ (R00706, EC 1.2.1.18). Catalysed by malonate-semialdehyde dehydrogenase (acetylating) / methylmalonate-semialdehyde dehydrogenase: RVBD_0753c.
- D-Ribose 5-phosphate <=> 5-Phospho-alpha-D-ribose 1-diphosphate. ATP + D-Ribose 5-phosphate <=> AMP + 5-Phospho-alpha-D-ribose 1-diphosphate (R01049, EC 2.7.6.1). Catalysed by ribose-phosphate pyrophosphokinase: RVBD_1017c.
- Pyruvate => Acetyl-CoA. Pyruvate + CoA + NAD+ <=> Acetyl-CoA + CO2 + NADH + H+ (R00209, EC 1.2.1.104). Catalysed by pyruvate dehydrogenase E1 component: RVBD_2241; dihydrolipoyl dehydrogenase: RVBD_0462; pyruvate dehydrogenase E2 component (dihydrolipoyllysine-residue acetyltransferase): RVBD_2215.
- (S)-3-Hydroxybutanoyl-CoA <=> Acetoacetyl-CoA. (S)-3-Hydroxybutanoyl-CoA + NADP+ <=> Acetoacetyl-CoA + NADPH + H+ (R01976, EC 1.1.1.157). Catalysed by 3-hydroxybutyryl-CoA dehydrogenase: RVBD_0468, RVBD_1715.
- 2-Oxoglutarate => Succinyl-CoA. 2-Oxoglutarate + CoA + NAD+ <=> Succinyl-CoA + CO2 + NADH + H+ (R08549, EC 1.2.1.105). Catalysed by dihydrolipoyl dehydrogenase: RVBD_0462; multifunctional 2-oxoglutarate metabolism enzyme: RVBD_1248c.
- alpha-D-Glucose 6-phosphate <=> beta-D-Fructose 6-phosphate (R02740, EC 5.3.1.9). Catalysed by glucose-6-phosphate isomerase: RVBD_0946c.
- L-Serine => Ammonia + Pyruvate. L-Serine <=> Pyruvate + Ammonia (R00220, EC 4.3.1.17, 4.3.1.19). Catalysed by L-serine dehydratase: RVBD_0069c; threonine dehydratase: RVBD_1559.
- Formaldehyde => Formate. S-(Hydroxymethyl)glutathione + NAD+ <=> S-Formylglutathione + NADH + H+ (R06983, EC 1.1.1.284). Catalysed by S-(hydroxymethyl)glutathione dehydrogenase / alcohol dehydrogenase: RVBD_0761c.

Name of this pathway: Carbon metabolism - Mycobacterium tuberculosis H37Rv
KEGG pathway mtv01200
Class: Pathway map

Modules complete in this genome:
- Serine biosynthesis, glycerate-3P => serine (M00020)
- Cysteine biosynthesis, serine => cysteine (M00021)
- Citrate cycle, first carbon oxidation, oxaloacetate => 2-oxoglutarate (M00010)
- Citrate cycle, second carbon oxidation, 2-oxoglutarate => oxaloacetate (M00011)
- Glyoxylate cycle (M00012)
- Glycolysis, core module involving three-carbon compounds (M00002)
- Pentose phosphate pathway (Pentose phosphate cycle) (M00004)
- PRPP biosynthesis, ribose-5P => PRPP (M00005)
- Pentose phosphate pathway, oxidative phase, glucose-6P => ribulose-5P (M00006)
- Glycolysis (Embden-Meyerhof pathway), glucose => pyruvate (M00001)
- Pentose phosphate pathway, non-oxidative phase, fructose-6P => ribose-5P (M00007)
- Citrate cycle (TCA cycle, Krebs cycle) (M00009)
- Propanoyl-CoA metabolism, propanoyl-CoA => succinyl-CoA (M00741)
- Glycine cleavage system (M00621)
- Phosphate acetyltransferase-acetate kinase pathway, acetyl-CoA => acetate (M00579)
- Pyruvate oxidation, pyruvate => acetyl-CoA (M00307)
- Methylcitrate cycle (M00982)
